One subsystem of EMBL GEMs Veillonella magna DSM 19857, a genome-scale metabolic model of Veillonella magna DSM 19857: 3 reactions and 2 genes.
The model file names no subsystems; reactions are grouped by the subsystem or pathway that their identifiers have in BiGG, VMH, KEGG or MetaCyc, so a group may be only a fragment of its pathway.

- NADP+ + 2 Mycothiol (reduced) <=> H+ + NADPH + Mycothiol (oxidized - dimer) in the cytosol. MYCTR, encoded by WP_028255287.1.
- Oxidized glutathione + 2 Mycothiol (reduced) <=> 2 Reduced glutathione + Mycothiol (oxidized - dimer) in the cytosol. MYCTR2, encoded by WP_028255287.1.
- Hydrogen peroxide + Methanol => Formaldehyde + 2 H2O in the cytosol. Peroxidase (multiple substrates) (EC 1.11.1.7), encoded by WP_028255346.1.

Subsystem: Redox Metabolism